Gut microbiome atlas model msp_0429: Glycolysis / Gluconeogenesis
Organism: Alistipes timonensis (metagenomic species pangenome msp_0429)
18 reactions.
The model file names no subsystems; reactions are grouped by the subsystem or pathway that their identifiers have in BiGG, VMH, KEGG or MetaCyc, so a group may be only a fragment of its pathway.

1. ATP:oxaloacetate carboxy-lyase (transphosphorylating) (rxn00247), EC 4.1.1.49
   ATP + Oxaloacetate + H+ => ADP + CO2 + Phosphoenolpyruvate  (cytosol)

2. ATP:pyruvate O2-phosphotransferase (rxn00148), EC 2.7.1.40
   ADP + Phosphoenolpyruvate => ATP + Pyruvate  (cytosol)

3. pyruvate:thiamin diphosphate acetaldehydetransferase (rxn00011), EC 1.2.4.1, 2.2.1.6, 4.1.1.1
   Pyruvate + TPP + H+ => CO2 + 2-Hydroxyethyl-ThPP  (cytosol)

4. pyruvate:ferredoxin 2-oxidoreductase (CoA-acetylating) (rxn13974), EC 1.2.7.1
   CoA + Pyruvate + 2 Oxidizedferredoxin => CO2 + Acetyl-CoA + 2 H+ + 2 Reducedferredoxin  (cytosol)

5. acetyl-CoA:enzyme N6-(dihydrolipoyl)lysine S-acetyltransferase (rxn01871), EC 2.3.1.12
   Acetyl-CoA + Dihydrolipoamide <=> CoA + S-Acetyldihydrolipoamide  (cytosol)

6. Ethanol:NAD+ oxidoreductase (rxn00543), EC 1.1.1.1, 1.1.1.71
   NAD + Ethanol <=> NADH + H+ + Acetaldehyde  (cytosol)

7. Acetaldehyde:NAD+ oxidoreductase (rxn00506), EC 1.2.1.3, 1.2.1.5
   H2O + NAD + Acetaldehyde => NADH + Acetate + 2 H+  (cytosol)

8. Acetate:CoA ligase (AMP-forming) (rxn00175), EC 6.2.1.1
   ATP + CoA + Acetate + H+ => PPi + AMP + Acetyl-CoA  (cytosol)

9. alpha-D-Glucose 1-phosphate 1,6-phosphomutase (rxn00704), EC 5.4.2.2, 5.4.2.5
   Glucose-1-phosphate <=> D-glucose-6-phosphate  (cytosol)

10. alpha-D-Glucose 6-phosphate ketol-isomerase (rxn01977), EC 5.1.3.15, 5.3.1.9
   D-glucose-6-phosphate <=> beta-D-Glucose 6-phosphate  (cytosol)

11. beta-D-Glucose 6-phosphate ketol-isomerase (rxn02380), EC 5.3.1.9
   beta-D-Glucose 6-phosphate <=> D-fructose-6-phosphate  (cytosol)

12. D-Glyceraldehyde-3-phosphate ketol-isomerase (rxn00747), EC 5.3.1.1
   Glyceraldehyde3-phosphate <=> Glycerone-phosphate  (cytosol)

13. D-Glyceraldehyde-3-phosphate:NAD+ oxidoreductase(phosphorylating) (rxn00781), EC 1.2.1.12, 1.2.1.13, 1.2.1.59
   NAD + Phosphate + Glyceraldehyde3-phosphate <=> NADH + 1,3-Bisphospho-D-glycerate  (cytosol)

14. ATP:3-phospho-D-glycerate 1-phosphotransferase (rxn01100), EC 2.7.2.3
   ADP + 1,3-Bisphospho-D-glycerate => ATP + H+ + 3-Phosphoglycerate  (cytosol)

15. 2-Phospho-D-glycerate 2,3-phosphomutase (rxn01106), EC 5.4.2.1, 5.4.2.4
   2-Phospho-D-glycerate <=> 3-Phosphoglycerate  (cytosol)

16. alpha-D-Glucose 1-epimerase (rxn01171), EC 5.1.3.3
   D-Glucose <=> beta-D-Glucose  (cytosol)

17. ATP:D-glucose 6-phosphotransferase (rxn01169), EC 2.7.1.1, 2.7.1.2
   ATP + beta-D-Glucose => ADP + beta-D-Glucose 6-phosphate  (cytosol)

18. Protein-N(pai)-phosphohistidine:sugar N(pai)-phosphotransferase (rxn06231), EC 2.7.1.69
   D-Glucose + H+ + Protein N-pros-phosphohistidine => D-glucose-6-phosphate + Protein histidine  (cytosol)